De Novo Triacylglycerol Biosynthesis TG(21:0/i-15:0/a-21:0) (SMP0035765, PW036667)

Organism: Homo sapiens
Category: Metabolic

Description
A triglyceride (TG, triacylglycerol, TAG, or triacylglyceride) is an ester derived from glycerol and three fatty acids. Triglycerides are the main constituents of body fat in humans and other animals, as well as vegetable fat. They are also present in the blood to enable the bidirectional transference of adipose fat and blood glucose from the liver, and are a major component of human skin oils. (Wikipedia) De novo biosynthesis of triglycerides is also known as the phosphatidic acid pathway, and it is mainly associated with the liver and adipose tissue. All membrane-localized enzymes are coloured dark green in the image. First, dihydroxyacetone phosphate (or glycerone phosphate) from glycolysis is used by the cytosolic enzyme glycerol-3-phosphate dehydrogenase [NAD(+)] to synthesize sn-glycerol 3-phosphate. Second, the mitochondrial outer membrane enzyme glycerol-3-phosphate acyltransferase esterifies an acyl-group to the sn-1 position of sn-glycerol 3-phosphate to form 1-acyl-sn-glycerol 3-phosphate (lysophosphatidic acid or LPA). The next three steps are localized to the endoplasmic reticulum membrane. The enzyme 1-acyl-sn-glycerol-3-phosphate acyltransferase converts LPA into phosphatidic acid (1,2-diacyl-sn-glycerol 3-phosphate) by esterifying an acyl-group to the sn-2 position of the glycerol backbone. Next, magnesium-dependent phosphatidate phosphatase catalyzes the conversion of phosphatidic acid into diacylglycerol. Last, the enzyme diacylglycerol O-acyltransferase synthesizes triacylglycerol from diacylglycerol and a fatty acyl-CoA.

Reactions and transport
1. NADH + Dihydroxyacetone phosphate + Hydrogen Ion => NAD + Glycerol 3-phosphate; catalysed by Glycerol-3-phosphate dehydrogenase [NAD(+)], cytoplasmic (GPD1)
2. Heneicosanoyl-CoA + Glycerol 3-phosphate => Coenzyme A + LPA(21:0/0:0); catalysed by Glycerol-3-phosphate acyltransferase 1, mitochondrial (GPAM)
3. Isopentadecanoyl-CoA + LPA(21:0/0:0) => Coenzyme A + PA(21:0/i-15:0); catalysed by 1-acyl-sn-glycerol-3-phosphate acyltransferase alpha (AGPAT1)
4. Water + PA(21:0/i-15:0) => DG(21:0/i-15:0/0:0) + Phosphate; catalysed by Phosphatidate phosphatase LPIN1 (LPIN1)
5. Anteisoheneicosanoyl-CoA + DG(21:0/i-15:0/0:0) => Coenzyme A + TG(21:0/i-15:0/a-21:0); catalysed by Diacylglycerol O-acyltransferase 1 (DGAT1)

Linked pathways
Glycolysis via Dihydroxyacetone phosphate

Proteins
Glycerol-3-phosphate acyltransferase 1, mitochondrial (GPAM, Q9HCL2); Glycerol-3-phosphate dehydrogenase [NAD(+)], cytoplasmic (GPD1, P21695); 1-acyl-sn-glycerol-3-phosphate acyltransferase alpha (AGPAT1, Q99943); Diacylglycerol O-acyltransferase 1 (DGAT1, O75907); Phosphatidate phosphatase LPIN1 (LPIN1, Q14693)

Metabolites
Anteisoheneicosanoyl-CoA; Coenzyme A; DG(21:0/i-15:0/0:0); Dihydroxyacetone phosphate; Glycerol 3-phosphate; Heneicosanoyl-CoA; Hydrogen Ion; Isopentadecanoyl-CoA; LPA(21:0/0:0); NAD; NADH; PA(21:0/i-15:0); Phosphate; TG(21:0/i-15:0/a-21:0); Water

References
PMID 18238778, PMID 21873652, PMID 16214399, PMID 8944226, PMID 24549054, PMID 7772607, PMID 14702039, PMID 17974005